Cardiolipin Biosynthesis CL(i-13:0/a-13:0/i-21:0/i-18:0) (SMP0055544, PW056461)

Organism: Homo sapiens
Category: Disease

Description
Cardiolipin (CL) is an important component of the inner mitochondrial membrane where it constitutes about 20% of the total lipid composition. It is essential for the optimal function of numerous enzymes that are involved in mitochondrial energy metabolism. (Wikipedia) Cardiolipin biosynthesis occurs mainly in the mitochondria, but there also exists an alternative synthesis route for CDP-diacylglycerol that takes place in the endoplasmic reticulum. This second route may supplement this pathway. All membrane-localized enzymes are coloured dark green in the image. First, dihydroxyacetone phosphate (or glycerone phosphate) from glycolysis is used by the cytosolic enzyme glycerol-3-phosphate dehydrogenase [NAD(+)] to synthesize sn-glycerol 3-phosphate. Second, the mitochondrial outer membrane enzyme glycerol-3-phosphate acyltransferase esterifies an acyl-group to the sn-1 position of sn-glycerol 3-phosphate to form 1-acyl-sn-glycerol 3-phosphate (lysophosphatidic acid or LPA). Third, the enzyme 1-acyl-sn-glycerol-3-phosphate acyltransferase converts LPA into phosphatidic acid (PA or 1,2-diacyl-sn-glycerol 3-phosphate) by esterifying an acyl-group to the sn-2 position of the glycerol backbone. PA is then transferred to the inner mitochondrial membrane to continue cardiolipin synthesis. Fourth, magnesium-dependent phosphatidate cytidylyltransferase catalyzes the conversion of PA into CDP-diacylglycerol. Fifth, CDP-diacylglycerol--glycerol-3-phosphate 3-phosphatidyltransferase synthesizes phosphatidylglycerophosphate (PGP). Sixth, phosphatidylglycerophosphatase and protein-tyrosine phosphatase dephosphorylates PGP to form phosphatidylglycerol (PG). Last, cardiolipin synthase catalyzes the synthesis of cardiolipin by transferring a phosphatidyl group from a second CDP-diacylglycerol to PG. It requires a divalent metal cation cofactor. Newly synthesized cardiolipins undergo remodeling, a process carried out by the enzyme tafazzin. A mutated tafazzin gene disrupts this post-synthetic remodeling and causes Barth syndrome (BTHS), an X-linked human disease (PMID: 16973164). BTHS patients seem to lack acyl specificity and consequently, many potential cardiolipin species can exist (PMID: 16226238).

Reactions and transport
1. NADH + Dihydroxyacetone phosphate + Hydrogen Ion => NAD + Glycerol 3-phosphate; catalysed by Glycerol-3-phosphate dehydrogenase [NAD(+)], cytoplasmic (GPD1)
2. Isotridecanoyl-CoA + Glycerol 3-phosphate => Coenzyme A + LPA(i-13:0/0:0); catalysed by Glycerol-3-phosphate acyltransferase 1, mitochondrial (GPAM)
3. Anteisotridecanoyl-CoA + LPA(i-13:0/0:0) => Coenzyme A + PA(i-13:0/a-13:0); catalysed by 1-acyl-sn-glycerol-3-phosphate acyltransferase epsilon (AGPAT5)
4. Cytidine triphosphate + PA(i-13:0/a-13:0) => CDP-DG(i-13:0/a-13:0) + Pyrophosphate; catalysed by Phosphatidate cytidylyltransferase 2 (CDS2); EC 2.7.7.41
5. CDP-DG(i-13:0/a-13:0) + Glycerol 3-phosphate => Cytidine monophosphate + PGP(i-13:0/a-13:0); catalysed by CDP-diacylglycerol--glycerol-3-phosphate 3-phosphatidyltransferase, mitochondrial (PGS1); EC 2.7.8.5
6. PGP(i-13:0/a-13:0) + Water => PG(i-13:0/a-13:0) + Phosphate; catalysed by Phosphatidylglycerophosphatase and protein-tyrosine phosphatase 1 (PTPMT1)
7. PG(i-13:0/a-13:0) + CDP-DG(i-21:0/i-18:0) => Cytidine monophosphate + CL(i-13:0/a-13:0/i-21:0/i-18:0); catalysed by Cardiolipin synthase (CRLS1)

Linked pathways
Glycolysis via Dihydroxyacetone phosphate

Proteins
Phosphatidate cytidylyltransferase 2 (CDS2, O95674); Cardiolipin synthase (CRLS1, Q9UJA2); CDP-diacylglycerol--glycerol-3-phosphate 3-phosphatidyltransferase, mitochondrial (PGS1, Q32NB8); Glycerol-3-phosphate acyltransferase 1, mitochondrial (GPAM, Q9HCL2); Glycerol-3-phosphate dehydrogenase [NAD(+)], cytoplasmic (GPD1, P21695); Phosphatidylglycerophosphatase and protein-tyrosine phosphatase 1 (PTPMT1, Q8WUK0); 1-acyl-sn-glycerol-3-phosphate acyltransferase epsilon (AGPAT5, Q9NUQ2)

Metabolites
Anteisotridecanoyl-CoA; CDP-DG(i-13:0/a-13:0); CDP-DG(i-21:0/i-18:0); CL(i-13:0/a-13:0/i-21:0/i-18:0); Coenzyme A; Cytidine monophosphate; Cytidine triphosphate; Dihydroxyacetone phosphate; Glycerol 3-phosphate; Hydrogen Ion; Isotridecanoyl-CoA; LPA(i-13:0/0:0); NAD; NADH; PA(i-13:0/a-13:0); PG(i-13:0/a-13:0); PGP(i-13:0/a-13:0); Phosphate; Pyrophosphate; Water

References
PMID 16678169, PMID 21173190, PMID 22409430, PMID 18238778, PMID 16460752, PMID 24549054, PMID 7772607, PMID 14702039, PMID 17974005